Phenylalanine, tyrosine and tryptophan biosynthesis in Ligilactobacillus salivarius
Subsystem of Lactobacillus salivarius strain gul1 (Tjmoutinho/Lactobacillus), a genome-scale metabolic model of Ligilactobacillus salivarius. It holds 3 reactions and 3 genes.
The model file names no subsystems; reactions are grouped by the subsystem or pathway that their identifiers have in BiGG, VMH, KEGG or MetaCyc, so a group may be only a fragment of its pathway.

1. Shikimate:NADP+ 3-oxidoreductase (rxn01740_c), EC 1.1.1.25, 1.1.1.282
   NADP + Shikimate <=> NADPH + H+ + 3-Dehydroshikimate  (cytosol)
   Genes: 1624__SBML_DOT9SBML_DOT__peg_._690

2. L-arogenate:2-oxoglutarate aminotransferase (rxn01270_c), EC 2.6.1.57, 2.6.1.78
   Oxaloacetate + Pretyrosine <=> L-Aspartate + Prephenate  (cytosol)
   Genes: 1624__SBML_DOT9SBML_DOT__peg_._1578

3. 3-Dehydroquinate hydro-lyase (rxn02213_c), EC 4.2.1.10
   5-Dehydroquinate => H2O + 3-Dehydroshikimate  (cytosol)
   Genes: 1624__SBML_DOT9SBML_DOT__peg_._691

Genes: 1624__SBML_DOT9SBML_DOT__peg_._690, 1624__SBML_DOT9SBML_DOT__peg_._1578, 1624__SBML_DOT9SBML_DOT__peg_._691